One subsystem of Model Exported from COBRA Toolbox (emilpaulitz/PCM), a genome-scale metabolic model of Arabidopsis thaliana: 3 reactions and 1 gene.

reaction | equation | compartment | EC | gene rule | PMID
NAD+:glycine ADP-D-ribosyltransferase (dehydroalanine-producing) | Nicotinamide adenine dinucleotide + Glycine + H+, proton + [Protein]-L-cysteine => 3 H2O, water + ADP-5-ethyl-4-methylthiazole-2-carboxylate + Nicotinamide + [Protein]-dehydroalanine | chloroplast | 2.4.2.60 | THI1 | -
R10711 | H2O, water + ADP-5-ethyl-4-methylthiazole-2-carboxylate <=> Adenosine 5-monophosphate + 2 H+, proton + 2-(2-Carboxy-4-methylthiazol-5-yl)ethyl phosphate | chloroplast | - | THI1 | -
unknown reaction; added to make thiamine phostphate biosynthesis possible | H+, proton + Hydrosulfide + [Protein]-dehydroalanine => [Protein]-L-cysteine | chloroplast | - | - | -

Subsystem: MetaCyc:thiazole component of thiamine diphosphate biosynthesis III